Transport, Outer Membrane Porin in an organism or community that the file does not name (part 2 of 2)
Subsystem of iEC55989_1330 (pascalaldo/bigg_models_data), a genome-scale metabolic model of an organism or community that the file does not name. It holds 271 reactions and 6 genes.

135. D-glycerate transport via diffusion (extracellular to periplasm) (GLYCAtex)
   (R)-Glycerate [extracellular space] <-> (R)-Glycerate [periplasm]
   Genes: EC55989_0265 or EC55989_0978 or EC55989_1512 or EC55989_2470

136. glycolate transport via diffusion (extracellular to periplasm) (GLYCLTtex)
   Glycolate [extracellular space] <-> Glycolate [periplasm]
   Genes: EC55989_0265 or EC55989_0978 or EC55989_1512 or EC55989_2470

137. glycerol transport via diffusion (extracellular to periplasm) (GLYCtex)
   Glycerol [extracellular space] <-> Glycerol [periplasm]
   Genes: EC55989_0265 or EC55989_0978 or EC55989_1512 or EC55989_2470

138. Glycine transport via diffusion (extracellular to periplasm) (GLYtex)
   Glycine [extracellular space] <-> Glycine [periplasm]
   Genes: EC55989_0265 or EC55989_0978 or EC55989_1512 or EC55989_2470

139. GMP transport via diffusion (extracellular to periplasm) (GMPtex)
   GMP [extracellular space] <-> GMP [periplasm]
   Genes: EC55989_1512 or EC55989_2470 or EC55989_0265 or EC55989_0978

140. guanosine transport via diffusion (extracellular to periplasm) (GSNtex)
   Guanosine [extracellular space] <-> Guanosine [periplasm]
   Genes: EC55989_0265 or EC55989_0978 or EC55989_1512 or EC55989_2470

141. glutathione (ox) transport via diffusion (extracellular to periplasm) (GTHOXtex)
   Oxidized glutathione [extracellular space] <-> Oxidized glutathione [periplasm]
   Genes: EC55989_0265 or EC55989_0978 or EC55989_1512 or EC55989_2470

142. glutathione transport via diffusion (extracellular to periplasm) (GTHRDtex)
   Reduced glutathione [extracellular space] <-> Reduced glutathione [periplasm]
   Genes: EC55989_0265 or EC55989_0978 or EC55989_1512 or EC55989_2470

143. GTP transport via diffusion (extracellular to periplasm) (GTPtex)
   GTP [extracellular space] <-> GTP [periplasm]
   Genes: EC55989_0265 or EC55989_0978 or EC55989_1512 or EC55989_2470

144. hydrogen peroxide transport via diffusion (external) (H2O2tex)
   Hydrogen peroxide [extracellular space] <-> Hydrogen peroxide [periplasm]
   Genes: EC55989_0265 or EC55989_0978 or EC55989_1512 or EC55989_2470

145. H2O transport via diffusion (extracellular to periplasm) (H2Otex)
   H2O [extracellular space] <-> H2O [periplasm]
   Genes: EC55989_1006 or EC55989_2470 or EC55989_0265 or EC55989_1483 or EC55989_1512 or EC55989_0978 (can also be spontaneous)

146. h2s transport via diffusion (extracellular to periplasm) (H2Stex)
   Hydrogen sulfide [extracellular space] <-> Hydrogen sulfide [periplasm]
   Genes: EC55989_0265 or EC55989_0978 or EC55989_1512 or EC55989_2470

147. hydrogen transport via diffusion (extracellular to periplasm) (H2tex)
   H2 [extracellular space] <-> H2 [periplasm]
   Genes: EC55989_0265 or EC55989_0978 or EC55989_1512 or EC55989_2470

148. 3-hydroxycinnamic acid transport via diffusion (extracellular to periplasm) (HCINNMtex)
   3-hydroxycinnamic acid [extracellular space] <-> 3-hydroxycinnamic acid [periplasm]
   Genes: EC55989_0265 or EC55989_0978 or EC55989_1512 or EC55989_2470

149. mercury (Hg+2) transport via diffusion (extracellular to periplasm) (HG2tex)
   Hg2+ [extracellular space] <-> Hg2+ [periplasm]
   Genes: EC55989_0265 or EC55989_0978 or EC55989_1512 or EC55989_2470

150. L-histidine transport via diffusion (extracellular to periplasm) (HIStex)
   L-Histidine [extracellular space] <-> L-Histidine [periplasm]
   Genes: EC55989_0265 or EC55989_0978 or EC55989_1512 or EC55989_2470

151. L-homoserine transport via diffusion (extracellular to periplasm) (HOMtex)
   L-Homoserine [extracellular space] <-> L-Homoserine [periplasm]
   Genes: EC55989_0265 or EC55989_0978 or EC55989_1512 or EC55989_2470

152. 3-(3-hydroxyphenyl)propionate transport via diffusion (extracellular to periplasm) (HPPPNtex)
   3-(3-hydroxy-phenyl)propionate [extracellular space] <-> 3-(3-hydroxy-phenyl)propionate [periplasm]
   Genes: EC55989_0978 or EC55989_1512 or EC55989_2470 or EC55989_0265

153. Hexanoate transport via diffusion (extracellular to periplasm) (HXAtex)
   Hexanoate (n-C6:0) [extracellular space] <-> Hexanoate (n-C6:0) [periplasm]
   Genes: EC55989_2470 or EC55989_0265 or EC55989_0978 or EC55989_1512

154. Hypoxanthine transport via diffusion (extracellular to periplasm) (HYXNtex)
   Hypoxanthine [extracellular space] <-> Hypoxanthine [periplasm]
   Genes: EC55989_0265 or EC55989_0978 or EC55989_1512 or EC55989_2470

155. proton transport via diffusion (extracellular to periplasm) (Htex)
   H+ [extracellular space] <-> H+ [periplasm]
   Genes: EC55989_0978 or EC55989_1512 or EC55989_2470 or EC55989_0265

156. L-idonate transport via diffusion (extracellular to periplasm) (IDONtex)
   L-Idonate [extracellular space] <-> L-Idonate [periplasm]
   Genes: EC55989_0265 or EC55989_0978 or EC55989_1512 or EC55989_2470

157. L-isoleucine transport via diffusion (extracellular to periplasm) (ILEtex)
   L-Isoleucine [extracellular space] <-> L-Isoleucine [periplasm]
   Genes: EC55989_0265 or EC55989_0978 or EC55989_1512 or EC55989_2470

158. IMP transport via diffusion (extracellular to periplasm) (IMPtex)
   IMP [extracellular space] <-> IMP [periplasm]
   Genes: EC55989_0265 or EC55989_0978 or EC55989_1512 or EC55989_2470

159. Indole transport via diffusion (extracellular to periplasm) (INDOLEtex)
   Indole [extracellular space] <-> Indole [periplasm]
   Genes: EC55989_0265 or EC55989_0978 or EC55989_1512 or EC55989_2470

160. inositol transport via diffusion (extracellular to periplasm) (INSTtex)
   myo-Inositol [extracellular space] <-> myo-Inositol [periplasm]
   Genes: EC55989_0265 or EC55989_0978 or EC55989_1512 or EC55989_2470

161. isethionate transport via diffusion (extracellular to periplasm) (ISETACtex)
   Isethionic acid [extracellular space] <-> Isethionic acid [periplasm]
   Genes: EC55989_0265 or EC55989_0978 or EC55989_1512 or EC55989_2470

162. potassium transport via diffusion (extracellular to periplasm) (Ktex)
   potassium [extracellular space] <-> potassium [periplasm]
   Genes: EC55989_0265 or EC55989_0978 or EC55989_1512 or EC55989_2470

163. L-lactate transport via diffusion (extracellular to periplasm) (L-LACtex)
   L-Lactate [extracellular space] <-> L-Lactate [periplasm]
   Genes: EC55989_0978 or EC55989_1512 or EC55989_2470 or EC55989_0265

164. L-alanyl-D-glutamate transport via diffusion (extracellular to periplasm) (LALADGLUtex)
   L-alanine-D-glutamate [extracellular space] <-> L-alanine-D-glutamate [periplasm]
   Genes: EC55989_2470 or EC55989_1512 or EC55989_0265 or EC55989_0978

165. L-alanyl-L-glutamate transport via diffusion (extracellular to periplasm) (LALALGLUtex)
   L-alanine-L-glutamate [extracellular space] <-> L-alanine-L-glutamate [periplasm]
   Genes: EC55989_2470 or EC55989_1512 or EC55989_0265 or EC55989_0978

166. Lactose transport via diffusion (extracellular to periplasm) (LCTStex)
   Lactose [extracellular space] <-> Lactose [periplasm]
   Genes: EC55989_0265 or EC55989_0978 or EC55989_1512 or EC55989_2470

167. L-leucine transport via diffusion (extracellular to periplasm) (LEUtex)
   L-Leucine [extracellular space] <-> L-Leucine [periplasm]
   Genes: EC55989_0265 or EC55989_0978 or EC55989_1512 or EC55989_2470

168. lipoate transport via diffusion (extracellular to periplasm) (LIPOtex)
   Lipoate [extracellular space] <-> Lipoate [periplasm]
   Genes: EC55989_1512 or EC55989_2470 or EC55989_0978 or EC55989_0265

169. L-lysine transport via diffusion (extracellular to periplasm) (LYStex)
   L-Lysine [extracellular space] <-> L-Lysine [periplasm]
   Genes: EC55989_0265 or EC55989_0978 or EC55989_1512 or EC55989_2470

170. L-Lyxose transport via diffusion (extracellular to periplasm) (LYXtex)
   L-Lyxose [extracellular space] <-> L-Lyxose [periplasm]
   Genes: EC55989_0265 or EC55989_0978 or EC55989_1512 or EC55989_2470

171. D-Malate transport via diffusion (extracellular to periplasm) (MALDtex)
   D-Malate [extracellular space] <-> D-Malate [periplasm]
   Genes: EC55989_2470 or EC55989_1512 or EC55989_0265 or EC55989_0978

172. Malate transport via diffusion (extracellular to periplasm) (MALtex)
   L-Malate [extracellular space] <-> L-Malate [periplasm]
   Genes: EC55989_0265 or EC55989_0978 or EC55989_1512 or EC55989_2470

173. Mannose 6-phosphate transport via diffusion (extracellular to periplasm) (MAN6Ptex)
   D-Mannose 6-phosphate [extracellular space] <-> D-Mannose 6-phosphate [periplasm]
   Genes: EC55989_0265 or EC55989_0978 or EC55989_1512 or EC55989_2470

174. 2-O-alpha-mannosyl-D-glycerate transport via diffusion (extracellular to periplasm) (MANGLYCtex)
   2(alpha-D-Mannosyl)-D-glycerate [extracellular space] <-> 2(alpha-D-Mannosyl)-D-glycerate [periplasm]
   Genes: EC55989_0265 or EC55989_0978 or EC55989_1512 or EC55989_2470

175. D-mannose transport via diffusion (extracellular to periplasm) (MANtex)
   D-Mannose [extracellular space] <-> D-Mannose [periplasm]
   Genes: EC55989_0265 or EC55989_0978 or EC55989_1512 or EC55989_2470

176. melibiose transport via diffusion (extracellular to periplasm) (MELIBtex)
   Melibiose [extracellular space] <-> Melibiose [periplasm]
   Genes: EC55989_0265 or EC55989_0978 or EC55989_1512 or EC55989_2470

177. Methanol transport via diffusion (extracellular to periplasm) (MEOHtex)
   Methanol [extracellular space] <-> Methanol [periplasm]
   Genes: EC55989_1512 or EC55989_0978 or EC55989_2470 or EC55989_0265

178. D-methionine transport via diffusion (extracellular to periplasm) (METDtex)
   D-Methionine [extracellular space] <-> D-Methionine [periplasm]
   Genes: EC55989_0265 or EC55989_0978 or EC55989_1512 or EC55989_2470

179. L-methionine S-oxide diffusion (extracellular) (METSOX1tex)
   L-Methionine Sulfoxide [extracellular space] <-> L-Methionine Sulfoxide [periplasm]
   Genes: EC55989_0265 or EC55989_0978 or EC55989_1512 or EC55989_2470

180. L-methionine R-oxide diffusion (extracellular) (METSOX2tex)
   L-methionine-R-sulfoxide [extracellular space] <-> L-methionine-R-sulfoxide [periplasm]
   Genes: EC55989_0265 or EC55989_0978 or EC55989_1512 or EC55989_2470

181. L-methionine transport via diffusion (extracellular to periplasm) (METtex)
   L-Methionine [extracellular space] <-> L-Methionine [periplasm]
   Genes: EC55989_0265 or EC55989_0978 or EC55989_1512 or EC55989_2470

182. magnesium (Mg+2) transport via diffusion (extracellular to periplasm) (MG2tex)
   magnesium [extracellular space] <-> magnesium [periplasm]
   Genes: EC55989_0265 or EC55989_0978 or EC55989_1512 or EC55989_2470

183. Minocycline transport via diffusion (extracellular to periplasm) (MINCYCtex)
   minocycline [extracellular space] <-> minocycline [periplasm]
   Genes: EC55989_1512 or EC55989_2470 or EC55989_0978 or EC55989_0265

184. S-methyl-L-methionine transport via diffusion (extracellular to periplasm) (MMETtex)
   S-Methyl-L-methionine [extracellular space] <-> S-Methyl-L-methionine [periplasm]
   Genes: EC55989_0265 or EC55989_0978 or EC55989_1512 or EC55989_2470

185. mannitol transport via diffusion (extracellular to periplasm) (MNLtex)
   D-Mannitol [extracellular space] <-> D-Mannitol [periplasm]
   Genes: EC55989_0265 or EC55989_0978 or EC55989_1512 or EC55989_2470

186. Manganese (Mn+2) transport via diffusion (extracellular to periplasm) (MNtex)
   Mn2+ [extracellular space] <-> Mn2+ [periplasm]
   Genes: EC55989_0265 or EC55989_0978 or EC55989_1512 or EC55989_2470

187. molybdate transport via diffusion (extracellular to periplasm) (MOBDtex)
   Molybdate [extracellular space] <-> Molybdate [periplasm]
   Genes: EC55989_0265 or EC55989_0978 or EC55989_1512 or EC55989_2470

188. methanesulfonate transport via diffusion (extracellular to periplasm) (MSO3tex)
   methanesulfonate [extracellular space] <-> methanesulfonate [periplasm]
   Genes: EC55989_0265 or EC55989_0978 or EC55989_1512 or EC55989_2470

189. nitrious oxide transport via diffusion (extracellular to periplasm) (N2Otex)
   Nitrous oxide [extracellular space] <-> Nitrous oxide [periplasm]
   Genes: EC55989_0265 or EC55989_0978 or EC55989_1512 or EC55989_2470

190. Nicotinic acid transport via diffusion (extracellular to periplasm) (NACtex)
   Nicotinate [extracellular space] <-> Nicotinate [periplasm]
   Genes: EC55989_0265 or EC55989_0978 or EC55989_1512 or EC55989_2470

191. sodium transport via diffusion (extracellular to periplasm) (NAtex)
   Sodium [extracellular space] <-> Sodium [periplasm]
   Genes: EC55989_0265 or EC55989_0978 or EC55989_1512 or EC55989_2470

192. ammonia transport via diffusion (extracellular to periplasm) (NH4tex)
   Ammonium [extracellular space] <-> Ammonium [periplasm]
   Genes: EC55989_0265 or EC55989_0978 or EC55989_1512 or EC55989_2470

193. nickel transport via diffusion (extracellular to periplasm) (NI2tex)
   nickel [extracellular space] <-> nickel [periplasm]
   Genes: EC55989_0265 or EC55989_0978 or EC55989_1512 or EC55989_2470

194. NMN transport via diffusion (extracellular to periplasm) (NMNtex)
   NMN [extracellular space] <-> NMN [periplasm]
   Genes: EC55989_0265 or EC55989_0978 or EC55989_1512 or EC55989_2470

195. nitrite transport via diffusion (extracellular to periplasm) (NO2tex)
   Nitrite [extracellular space] <-> Nitrite [periplasm]
   Genes: EC55989_0265 or EC55989_0978 or EC55989_1512 or EC55989_2470

196. nitrate transport via diffusion (extracellular to periplasm) (NO3tex)
   Nitrate [extracellular space] <-> Nitrate [periplasm]
   Genes: EC55989_1512 or EC55989_0265 or EC55989_0978 or EC55989_2470

197. nitric oxide transport via diffusion (extracellular to periplasm) (NOtex)
   Nitric oxide [extracellular space] <-> Nitric oxide [periplasm]
   Genes: EC55989_0265 or EC55989_0978 or EC55989_1512 or EC55989_2470

198. superoxide anion transport via diffusion (extracellular to periplasm) (O2Stex)
   Superoxide anion [extracellular space] <-> Superoxide anion [periplasm]
   Genes: EC55989_1512 or EC55989_2470 or EC55989_0265 or EC55989_0978

199. oxygen transport via diffusion (extracellular to periplasm) (O2tex)
   O2 [extracellular space] <-> O2 [periplasm]
   Genes: EC55989_0265 or EC55989_0978 or EC55989_1512 or EC55989_2470

200. Octanoate transport via diffusion (extracellular to periplasm) (OCTAtex)
   octanoate (n-C8:0) [extracellular space] <-> octanoate (n-C8:0) [periplasm]
   Genes: EC55989_0265 or EC55989_0978 or EC55989_1512 or EC55989_2470

201. ornithine transport via diffusion (extracellular to periplasm) (ORNtex)
   Ornithine [extracellular space] <-> Ornithine [periplasm]
   Genes: EC55989_0265 or EC55989_0978 or EC55989_1512 or EC55989_2470

202. Orotate transport via diffusion (extracellular to periplasm) (OROTtex)
   Orotate [extracellular space] <-> Orotate [periplasm]
   Genes: EC55989_2470 or EC55989_1512 or EC55989_0978 or EC55989_0265

203. phenethylacetaldehyde transport via diffusion (extracellular to periplasm) (PACALDtex)
   Phenylacetaldehyde [extracellular space] <-> Phenylacetaldehyde [periplasm]
   Genes: EC55989_0265 or EC55989_0978 or EC55989_1512 or EC55989_2470

204. phenethylamine transport via diffusion (extracellular to periplasm) (PEAMNtex)
   Phenethylamine [extracellular space] <-> Phenethylamine [periplasm]
   Genes: EC55989_0265 or EC55989_0978 or EC55989_1512 or EC55989_2470

205. L-phenylalanine transport via diffusion (extracellular to periplasm) (PHEtex)
   L-Phenylalanine [extracellular space] <-> L-Phenylalanine [periplasm]
   Genes: EC55989_0265 or EC55989_0978 or EC55989_1512 or EC55989_2470

206. phosphate transport via diffusion (extracellular to periplasm) (PItex)
   Phosphate [extracellular space] <-> Phosphate [periplasm]
   Genes: EC55989_0265 or EC55989_0978 or EC55989_1512 or EC55989_2470

207. Pantothenate transport via diffusion (extracellular to periplasm) (PNTOtex)
   (R)-Pantothenate [extracellular space] <-> (R)-Pantothenate [periplasm]
   Genes: EC55989_0265 or EC55989_0978 or EC55989_1512 or EC55989_2470

208. propanal transport via diffusion (extracellular to periplasm) (PPALtex)
   Propanal [extracellular space] <-> Propanal [periplasm]
   Genes: EC55989_0265 or EC55989_0978 or EC55989_1512 or EC55989_2470

209. propionate transport via diffusion (PPAtex)
   Propionate (n-C3:0) [extracellular space] <-> Propionate (n-C3:0) [periplasm]
   Genes: EC55989_1512 or EC55989_0978 or EC55989_2470 or EC55989_0265

210. 3-phenylpropionate transport via diffusion (extracellular to periplasm) (PPPNtex)
   Phenylpropanoate [extracellular space] <-> Phenylpropanoate [periplasm]
   Genes: EC55989_0265 or EC55989_0978 or EC55989_1512 or EC55989_2470

211. Phosphonate transport via diffusion (extracellular to periplasm) (PPTtex)
   Phosphonate [extracellular space] <-> Phosphonate [periplasm]
   Genes: EC55989_0265 or EC55989_0978 or EC55989_1512 or EC55989_2470

212. L-Prolinylglycine transport via diffusion (extracellular to periplasm) (PROGLYtex)
   L-Prolinylglycine [extracellular space] <-> L-Prolinylglycine [periplasm]
   Genes: EC55989_0265 or EC55989_0978 or EC55989_1512 or EC55989_2470

213. L-proline transport via diffusion (extracellular to periplasm) (PROtex)
   L-Proline [extracellular space] <-> L-Proline [periplasm]
   Genes: EC55989_1512 or EC55989_2470 or EC55989_0265 or EC55989_0978

214. psicoselysine transporter via diffusion (extracellular) (PSCLYStex)
   psicoselysine [extracellular space] <-> psicoselysine [periplasm]
   Genes: EC55989_2470 or EC55989_1512 or EC55989_0265 or EC55989_0978

215. phospho-L-serine transport via diffusion (extracellular to periplasm) (PSERtex)
   O-Phospho-L-serine [extracellular space] <-> O-Phospho-L-serine [periplasm]
   Genes: EC55989_0265 or EC55989_0978 or EC55989_1512 or EC55989_2470

216. putrescine transport via diffusion (extracellular to periplasm) (PTRCtex)
   Putrescine [extracellular space] <-> Putrescine [periplasm]
   Genes: EC55989_0265 or EC55989_0978 or EC55989_1512 or EC55989_2470

217. pyridoxamine transport via diffusion (extracellular) (PYDAMtex)
   Pyridoxamine [extracellular space] <-> Pyridoxamine [periplasm]
   Genes: EC55989_2470 or EC55989_0978 or EC55989_1512 or EC55989_0265

218. pyridoxine transport via diffusion (extracellular) (PYDXNtex)
   Pyridoxine [extracellular space] <-> Pyridoxine [periplasm]
   Genes: EC55989_2470 or EC55989_0978 or EC55989_1512 or EC55989_0265

219. pyridoxal transport via diffusion (extracellular) (PYDXtex)
   Pyridoxal [extracellular space] <-> Pyridoxal [periplasm]
   Genes: EC55989_2470 or EC55989_0978 or EC55989_1512 or EC55989_0265

220. pyruvate transport via diffusion (extracellular to periplasm) (PYRtex)
   Pyruvate [extracellular space] <-> Pyruvate [periplasm]
   Genes: EC55989_0265 or EC55989_0978 or EC55989_1512 or EC55989_2470

221. Quinate transport via diffusion (extracellular to periplasm) (QUIN2tex)
   Quinate [extracellular space] <-> Quinate [periplasm]
   Genes: EC55989_2470 or EC55989_1512 or EC55989_0265 or EC55989_0978

222. Ribose 5-phosphate transport via diffusion (extracellular to periplasm) (R5Ptex)
   alpha-D-Ribose 5-phosphate [extracellular space] <-> alpha-D-Ribose 5-phosphate [periplasm]
   Genes: EC55989_0265 or EC55989_0978 or EC55989_1512 or EC55989_2470

223. ribose transport via diffusion (extracellular to periplasm) (RIBtex)
   D-Ribose [extracellular space] <-> D-Ribose [periplasm]
   Genes: EC55989_0265 or EC55989_0978 or EC55989_1512 or EC55989_2470

224. L-rhamnose transport via diffusion (extracellular to periplasm) (RMNtex)
   L-Rhamnose [extracellular space] <-> L-Rhamnose [periplasm]
   Genes: EC55989_2470 or EC55989_0265 or EC55989_0978 or EC55989_1512

225. D-sorbitol transport via diffusion (extracellular to periplasm) (SBTtex)
   D-Sorbitol [extracellular space] <-> D-Sorbitol [periplasm]
   Genes: EC55989_0265 or EC55989_0978 or EC55989_1512 or EC55989_2470

226. selenate transport via diffusion (extracellular to periplasm) (SELtex)
   Selenate [extracellular space] <-> Selenate [periplasm]
   Genes: EC55989_1512 or EC55989_0978 or EC55989_2470 or EC55989_0265

227. L-serine transport via diffusion (extracellular to periplasm) (SERtex)
   L-Serine [extracellular space] <-> L-Serine [periplasm]
   Genes: EC55989_0265 or EC55989_0978 or EC55989_1512 or EC55989_2470

228. shikimate transport via diffusion (extracellular to periplasm) (SKMtex)
   Shikimate [extracellular space] <-> Shikimate [periplasm]
   Genes: EC55989_0265 or EC55989_0978 or EC55989_1512 or EC55989_2470

229. selenite transport via diffusion (extracellular to periplasm) (SLNTtex)
   selenite [extracellular space] <-> selenite [periplasm]
   Genes: EC55989_1512 or EC55989_0978 or EC55989_2470 or EC55989_0265

230. SO2 transport via diffusion (extracellular to periplasm) (SO2tex)
   sulfur dioxide [extracellular space] <-> sulfur dioxide [periplasm]
   Genes: EC55989_0265 or EC55989_0978 or EC55989_1512 or EC55989_2470

231. sulfite transport via diffusion (extracellular to periplasm) (SO3tex)
   Sulfite [extracellular space] <-> Sulfite [periplasm]
   Genes: EC55989_0265 or EC55989_0978 or EC55989_1512 or EC55989_2470

232. sulfate transport via diffusion (extracellular to periplasm) (SO4tex)
   Sulfate [extracellular space] <-> Sulfate [periplasm]
   Genes: EC55989_0265 or EC55989_0978 or EC55989_1512 or EC55989_2470

233. spermidine transport via diffusion (extracellular to periplasm) (SPMDtex)
   Spermidine [extracellular space] <-> Spermidine [periplasm]
   Genes: EC55989_0265 or EC55989_0978 or EC55989_1512 or EC55989_2470

234. succinate transport via diffusion (extracellular to periplasm) (SUCCtex)
   Succinate [extracellular space] <-> Succinate [periplasm]
   Genes: EC55989_0265 or EC55989_0978 or EC55989_1512 or EC55989_2470

235. sucrose transport transport via diffusion (extracellular to periplasm) (SUCRtex)
   Sucrose [extracellular space] <-> Sucrose [periplasm]
   Genes: EC55989_0265 or EC55989_0978 or EC55989_1512 or EC55989_2470

236. sulfoaceate transport via diffusion (extracellular to periplasm) (SULFACtex)
   sulfoacetate [extracellular space] <-> sulfoacetate [periplasm]
   Genes: EC55989_1512 or EC55989_2470 or EC55989_0265 or EC55989_0978

237. D-tartrate transport via diffusion (extracellular to periplasm) (TARTRDtex)
   D-tartrate [extracellular space] <-> D-tartrate [periplasm]
   Genes: EC55989_1512 or EC55989_2470 or EC55989_0265 or EC55989_0978

238. Tartrate transport via diffusion (extracellular to periplasm) (TARTRtex)
   L-tartrate [extracellular space] <-> L-tartrate [periplasm]
   Genes: EC55989_0265 or EC55989_0978 or EC55989_1512 or EC55989_2470

239. taurine transport via diffusion (extracellular to periplasm) (TAURtex)
   Taurine [extracellular space] <-> Taurine [periplasm]
   Genes: EC55989_0265 or EC55989_0978 or EC55989_1512 or EC55989_2470

240. Thiocyanate transport via diffusion (extracellular to periplasm) (TCYNTtex)
   Thiocyanate [extracellular space] <-> Thiocyanate [periplasm]
   Genes: EC55989_0265 or EC55989_0978 or EC55989_1512 or EC55989_2470

241. thymidine transport via diffusion (extracellular to periplasm) (THMDtex)
   Thymidine [extracellular space] <-> Thymidine [periplasm]
   Genes: EC55989_0265 or EC55989_0978 or EC55989_1512 or EC55989_2470

242. Thiamine transport via diffusion (extracellular to periplasm) (THMtex)
   Thiamin [extracellular space] <-> Thiamin [periplasm]
   Genes: EC55989_0265 or EC55989_0978 or EC55989_1512 or EC55989_2470

243. phospho-L-threonine transport via diffusion (extracellular to periplasm) (THRPtex)
   L-Threonine O-3-phosphate [extracellular space] <-> L-Threonine O-3-phosphate [periplasm]
   Genes: EC55989_0265 or EC55989_0978 or EC55989_1512 or EC55989_2470

244. L-threonine transport via diffusion (extracellular to periplasm) (THRtex)
   L-Threonine [extracellular space] <-> L-Threonine [periplasm]
   Genes: EC55989_0265 or EC55989_0978 or EC55989_1512 or EC55989_2470

245. thymine transport via diffusion (extracellular to periplasm) (THYMtex)
   Thymine [extracellular space] <-> Thymine [periplasm]
   Genes: EC55989_0978 or EC55989_1512 or EC55989_2470 or EC55989_0265

246. Trimethylamine N-oxide transport via diffusion (extracellular to periplasm) (TMAOtex)
   Trimethylamine N-oxide [extracellular space] <-> Trimethylamine N-oxide [periplasm]
   Genes: EC55989_0265 or EC55989_0978 or EC55989_1512 or EC55989_2470

247. Trimethylamine transport via diffusion (extracellular to periplasm) (TMAtex)
   trimethylamine [extracellular space] <-> trimethylamine [periplasm]
   Genes: EC55989_0265 or EC55989_0978 or EC55989_1512 or EC55989_2470

248. trehalose transport via diffusion (extracellular to periplasm) (TREtex)
   Trehalose [extracellular space] <-> Trehalose [periplasm]
   Genes: EC55989_0265 or EC55989_0978 or EC55989_1512 or EC55989_2470

249. L-tryptophan transport via diffusion (extracellular to periplasm) (TRPtex)
   L-Tryptophan [extracellular space] <-> L-Tryptophan [periplasm]
   Genes: EC55989_0265 or EC55989_0978 or EC55989_1512 or EC55989_2470

250. thiosulfate transport via diffusion (extracellular to periplasm) (TSULtex)
   Thiosulfate [extracellular space] <-> Thiosulfate [periplasm]
   Genes: EC55989_0265 or EC55989_0978 or EC55989_1512 or EC55989_2470

251. Tetracycline transport via diffusion (extracellular to periplasm) (TTRCYCtex)
   tetracycline [extracellular space] <-> tetracycline [periplasm]
   Genes: EC55989_1512 or EC55989_2470 or EC55989_0978 or EC55989_0265

252. tungstate transport via diffusion (extracellular to periplasm) (TUNGStex)
   tungstate [extracellular space] <-> tungstate [periplasm]
   Genes: EC55989_2470 or EC55989_1512 or EC55989_0265 or EC55989_0978

253. tyramine transport via diffusion (extracellular to periplasm) (TYMtex)
   Tyramine [extracellular space] <-> Tyramine [periplasm]
   Genes: EC55989_0265 or EC55989_0978 or EC55989_1512 or EC55989_2470

254. phopho-L-tyrosine transport via diffusion (extracellular to periplasm) (TYRPtex)
   Phosphotyrosine [extracellular space] <-> Phosphotyrosine [periplasm]
   Genes: EC55989_2470 or EC55989_0265 or EC55989_0978 or EC55989_1512

255. L-tyrosine transport via diffusion (extracellular to periplasm) (TYRtex)
   L-Tyrosine [extracellular space] <-> L-Tyrosine [periplasm]
   Genes: EC55989_0265 or EC55989_0978 or EC55989_1512 or EC55989_2470

256. UDP-N-acetyl-D-glucosamine transport via diffusion (extracellular to periplasm) (UACGAMtex)
   UDP-N-acetyl-D-glucosamine [extracellular space] <-> UDP-N-acetyl-D-glucosamine [periplasm]
   Genes: EC55989_0265 or EC55989_0978 or EC55989_1512 or EC55989_2470

257. UDP-N-acetyl-D-galactosamine transport via diffusion (extracellular to periplasm) (UDPACGALtex)
   UDP-N-acetyl-D-galactosamine [extracellular space] <-> UDP-N-acetyl-D-galactosamine [periplasm]
   Genes: EC55989_0265 or EC55989_0978 or EC55989_1512 or EC55989_2470

258. UDPgalactose transport via diffusion (extracellular to periplasm) (UDPGALtex)
   UDPgalactose [extracellular space] <-> UDPgalactose [periplasm]
   Genes: EC55989_0265 or EC55989_0978 or EC55989_1512 or EC55989_2470

259. UDP-D-glucuronate transport via diffusion (extracellular to periplasm) (UDPGLCURtex)
   UDP-D-glucuronate [extracellular space] <-> UDP-D-glucuronate [periplasm]
   Genes: EC55989_0265 or EC55989_0978 or EC55989_1512 or EC55989_2470

260. UDPglucose transport via diffusion (extracellular to periplasm) (UDPGtex)
   UDPglucose [extracellular space] <-> UDPglucose [periplasm]
   Genes: EC55989_0265 or EC55989_0978 or EC55989_1512 or EC55989_2470

261. UMP transport via diffusion (extracellular to periplasm) (UMPtex)
   UMP [extracellular space] <-> UMP [periplasm]
   Genes: EC55989_0978 or EC55989_1512 or EC55989_2470 or EC55989_0265

262. uracil transport via diffusion (extracellular to periplasm) (URAtex)
   Uracil [extracellular space] <-> Uracil [periplasm]
   Genes: EC55989_0265 or EC55989_0978 or EC55989_1512 or EC55989_2470

263. Urea transport via diffusion (extracellular to periplasm) (UREAtex)
   Urea [extracellular space] <-> Urea [periplasm]
   Genes: EC55989_0265 or EC55989_0978 or EC55989_1512 or EC55989_2470

264. L-valine transport via diffusion (extracellular to periplasm) (VALtex)
   L-Valine [extracellular space] <-> L-Valine [periplasm]
   Genes: EC55989_0265 or EC55989_0978 or EC55989_1512 or EC55989_2470

265. xanthine transport via diffusion (extracellular to periplasm) (XANtex)
   Xanthine [extracellular space] <-> Xanthine [periplasm]
   Genes: EC55989_0265 or EC55989_0978 or EC55989_1512 or EC55989_2470

266. XMP transport via diffusion (extracellular to periplasm) (XMPtex)
   Xanthosine 5'-phosphate [extracellular space] <-> Xanthosine 5'-phosphate [periplasm]
   Genes: EC55989_0265 or EC55989_0978 or EC55989_1512 or EC55989_2470

267. xanthosine transport via diffusion (extracellular to periplasm) (XTSNtex)
   Xanthosine [extracellular space] <-> Xanthosine [periplasm]
   Genes: EC55989_0265 or EC55989_0978 or EC55989_1512 or EC55989_2470

268. L-xylulose transport via diffusion (extracellular to periplasm) (XYLUtex)
   L-Xylulose [extracellular space] <-> L-Xylulose [periplasm]
   Genes: EC55989_0265 or EC55989_0978 or EC55989_1512 or EC55989_2470

269. D-xylose transport via diffusion (extracellular to periplasm) (XYLtex)
   D-Xylose [extracellular space] <-> D-Xylose [periplasm]
   Genes: EC55989_0265 or EC55989_0978 or EC55989_1512 or EC55989_2470

270. zinc (Zn+2) transport via diffusion (extracellular to periplasm) (Zn2tex)
   Zinc [extracellular space] <-> Zinc [periplasm]
   Genes: EC55989_0265 or EC55989_0978 or EC55989_1512 or EC55989_2470

271. D-arabinose transport via diffusion (extracellular to periplasm) (DARBtex)
   D-Arabinose [extracellular space] <-> D-Arabinose [periplasm]
   Genes: EC55989_0265 or EC55989_0978 or EC55989_1512 or EC55989_2470